Glycerophospholipid metabolism in an organism or community that the file does not name (part 2 of 2)
Subsystem of iZ_1308 (pascalaldo/bigg_models_data), a genome-scale metabolic model of an organism or community that the file does not name. It holds 248 reactions and 26 genes.
The model file names no subsystems; reactions are grouped by the subsystem or pathway that their identifiers have in BiGG, VMH, KEGG or MetaCyc, so a group may be only a fragment of its pathway.

reaction | equation | compartment | EC | gene rule | PMID
ALPATE160pp: apolipoprotein N-acyltransferase (phosphatidylethanolamine, periplasm) | applipoprotein + phosphatidylethanolamine (dihexadecanoyl, n-C16:0) => 2-Acyl-sn-glycero-3-phosphoethanolamine (n-C16:0) + lipoprotein | periplasm | - | Z0806 and Z2705 | -
ALR4x: aldose reductase (acetol) | Acetol + H+ + NADH => (R)-Propane-1,2-diol + NAD+ | cytosol | - | Z5500 | -
GPDDA1: Glycerophosphodiester phosphodiesterase (Glycerophosphocholine) | sn-Glycero-3-phosphocholine + H2O => Choline + Glycerol 3-phosphate + H+ | cytosol | 3.1.4.2, 3.1.4.46 | Z4817 | -
GPDDA1pp: Glycerophosphodiester phosphodiesterase (Glycerophosphocholine) | sn-Glycero-3-phosphocholine + H2O => Choline + Glycerol 3-phosphate + H+ | periplasm | 3.1.4.2, 3.1.4.46 | Z3497 | -
GPDDA3: Glycerophosphodiester phosphodiesterase (Glycerophosphoserine) | Glycerophosphoserine + H2O => Glycerol 3-phosphate + H+ + L-Serine | cytosol | 3.1.4.46 | Z4817 | -
GPDDA3pp: Glycerophosphodiester phosphodiesterase (Glycerophosphoserine) | Glycerophosphoserine + H2O => Glycerol 3-phosphate + H+ + L-Serine | periplasm | 3.1.4.46 | Z3497 | -
GPDDA5: Glycerophosphodiester phosphodiesterase (Glycerophosphoinositol) | sn-Glycero-3-phospho-1-inositol + H2O => Glycerol 3-phosphate + H+ + myo-Inositol | cytosol | 3.1.4.44 | Z4817 | -
GPDDA5pp: Glycerophosphodiester phosphodiesterase (Glycerophosphoinositol) | sn-Glycero-3-phospho-1-inositol + H2O => Glycerol 3-phosphate + H+ + myo-Inositol | periplasm | 3.1.4.44 | Z3497 | -
LPLIPAL2A120: Lysophospholipase L2 (2-acylglycerophosphotidate, n-C12:0) | 2-dodecanoyl-sn-glycerol 3-phosphate + H2O => Dodecanoate (n-C12:0) + Glycerol 3-phosphate + 2 H+ | cytosol | 3.1.1.5 | Z5346 | -
LPLIPAL2A140: Lysophospholipase L2 (2-acylglycerophosphotidate, n-C14:0) | 2-tetradecanoyl-sn-glycerol 3-phosphate + H2O => Glycerol 3-phosphate + 2 H+ + tetradecanoate (n-C14:0) | cytosol | 3.1.1.5 | Z5346 | -
LPLIPAL2A141: Lysophospholipase L2 (2-acylglycerophosphotidate, n-C14:1) | 2-tetradec-7-enoyl-sn-glycerol 3-phosphate + H2O => Glycerol 3-phosphate + 2 H+ + tetradecenoate (n-C14:1) | cytosol | 3.1.1.5 | Z5346 | -
LPLIPAL2A160: Lysophospholipase L2 (2-acylglycerophosphotidate, n-C16:0) | 2-hexadecanoyl-sn-glycerol 3-phosphate + H2O => Glycerol 3-phosphate + 2 H+ + Hexadecanoate (n-C16:0) | cytosol | 3.1.1.5 | Z5346 | -
LPLIPAL2A161: Lysophospholipase L2 (2-acylglycerophosphotidate, n-C16:1) | 2-hexadec-9-enoyl-sn-glycerol 3-phosphate + H2O => Glycerol 3-phosphate + 2 H+ + Hexadecenoate (n-C16:1) | cytosol | - | Z5346 | -
LPLIPAL2A180: Lysophospholipase L2 (2-acylglycerophosphotidate, n-C18:0) | 2-octadecanoyl-sn-glycerol 3-phosphate + H2O => Glycerol 3-phosphate + 2 H+ + octadecanoate (n-C18:0) | cytosol | 3.1.1.5 | Z5346 | -
LPLIPAL2A181: Lysophospholipase L2 (2-acylglycerophosphotidate, n-C18:1) | 2-octadec-11-enoyl-sn-glycerol 3-phosphate + H2O => Glycerol 3-phosphate + 2 H+ + octadecenoate (n-C18:1) | cytosol | - | Z5346 | -
LPLIPAL2E120: Lysophospholipase L2 (2-acylglycerophosphoethanolamine, n-C12:0) | 2-Acyl-sn-glycero-3-phosphoethanolamine (n-C12:0) + H2O => Dodecanoate (n-C12:0) + sn-Glycero-3-phosphoethanolamine + H+ | cytosol | - | Z5346 | -
LPLIPAL2E140: Lysophospholipase L2 (2-acylglycerophosphoethanolamine, n-C14:0) | 2-Acyl-sn-glycero-3-phosphoethanolamine (n-C14:0) + H2O => sn-Glycero-3-phosphoethanolamine + H+ + tetradecanoate (n-C14:0) | cytosol | - | Z5346 | -
LPLIPAL2E141: Lysophospholipase L2 (2-acylglycerophosphoethanolamine, n-C14:1) | 2-Acyl-sn-glycero-3-phosphoethanolamine (n-C14:1) + H2O => sn-Glycero-3-phosphoethanolamine + H+ + tetradecenoate (n-C14:1) | cytosol | - | Z5346 | -
LPLIPAL2E160: Lysophospholipase L2 (2-acylglycerophosphoethanolamine, n-C16:0) | 2-Acyl-sn-glycero-3-phosphoethanolamine (n-C16:0) + H2O => sn-Glycero-3-phosphoethanolamine + H+ + Hexadecanoate (n-C16:0) | cytosol | 3.1.1.5 | Z5346 | -
LPLIPAL2E161: Lysophospholipase L2 (2-acylglycerophosphoethanolamine, n-C16:1) | 2-Acyl-sn-glycero-3-phosphoethanolamine (n-C16:1) + H2O => sn-Glycero-3-phosphoethanolamine + H+ + Hexadecenoate (n-C16:1) | cytosol | - | Z5346 | -
LPLIPAL2E180: Lysophospholipase L2 (2-acylglycerophosphoethanolamine, n-C18:0) | 2-Acyl-sn-glycero-3-phosphoethanolamine (n-C18:0) + H2O => sn-Glycero-3-phosphoethanolamine + H+ + octadecanoate (n-C18:0) | cytosol | 3.1.1.5 | Z5346 | -
LPLIPAL2E181: Lysophospholipase L2 (2-acylglycerophosphoethanolamine, n-C18:1) | 2-Acyl-sn-glycero-3-phosphoethanolamine (n-C18:1) + H2O => sn-Glycero-3-phosphoethanolamine + H+ + octadecenoate (n-C18:1) | cytosol | - | Z5346 | -
LPLIPAL2G120: Lysophospholipase L2 (2-acylglycerophosphoglycerol, n-C12:0) | 2-Acyl-sn-glycero-3-phosphoglycerol (n-C12:0) + H2O => Dodecanoate (n-C12:0) + Glycerophosphoglycerol + H+ | cytosol | - | Z5346 | -
LPLIPAL2G140: Lysophospholipase L2 (2-acylglycerophosphoglycerol, n-C14:0) | 2-Acyl-sn-glycero-3-phosphoglycerol (n-C14:0) + H2O => Glycerophosphoglycerol + H+ + tetradecanoate (n-C14:0) | cytosol | - | Z5346 | -
LPLIPAL2G141: Lysophospholipase L2 (2-acylglycerophosphoglycerol, n-C14:1) | 2-Acyl-sn-glycero-3-phosphoglycerol (n-C14:1) + H2O => Glycerophosphoglycerol + H+ + tetradecenoate (n-C14:1) | cytosol | - | Z5346 | -
LPLIPAL2G160: Lysophospholipase L2 (2-acylglycerophosphoglycerol, n-C16:0) | 2-Acyl-sn-glycero-3-phosphoglycerol (n-C16:0) + H2O => Glycerophosphoglycerol + H+ + Hexadecanoate (n-C16:0) | cytosol | - | Z5346 | -
LPLIPAL2G161: Lysophospholipase L2 (2-acylglycerophosphoglycerol, n-C16:1) | 2-Acyl-sn-glycero-3-phosphoglycerol (n-C16:1) + H2O => Glycerophosphoglycerol + H+ + Hexadecenoate (n-C16:1) | cytosol | - | Z5346 | -
LPLIPAL2G180: Lysophospholipase L2 (2-acylglycerophosphoglycerol, n-C18:0) | 2-Acyl-sn-glycero-3-phosphoglycerol (n-C18:0) + H2O => Glycerophosphoglycerol + H+ + octadecanoate (n-C18:0) | cytosol | - | Z5346 | -
LPLIPAL2G181: Lysophospholipase L2 (2-acylglycerophosphoglycerol, n-C18:1) | 2-Acyl-sn-glycero-3-phosphoglycerol (n-C18:1) + H2O => Glycerophosphoglycerol + H+ + octadecenoate (n-C18:1) | cytosol | - | Z5346 | -
PGPP120pp: phosphatidylglycerol phosphate phosphatase (periplasm, n-C14:0) | H2O + Phosphatidylglycerophosphate (didodecanoyl, n-C12:0) => Phosphatidylglycerol (didodecanoyl, n-C12:0) + Phosphate | periplasm | 3.1.3.27 | Z0520 or Z2529 | -
CLPNS120pp: cardiolipin synthase (periplasmic, n-C12:0) | 2 Phosphatidylglycerol (didodecanoyl, n-C12:0) <=> cardiolipin (tetradodecanoyl, n-C12:0) + Glycerol | periplasm | - | Z1008 or Z2026 | -
CLPNH120pp: cardiolipin hydrolase (periplasm, n-C12:0) | cardiolipin (tetradodecanoyl, n-C12:0) + H2O => H+ + 1,2-didodecanoyl-sn-glycerol 3-phosphate + Phosphatidylglycerol (didodecanoyl, n-C12:0) | periplasm | - | - | -
PAPA120pp: Phosphatidate phosphatase (periplasmic, n-C12:0) | H2O + 1,2-didodecanoyl-sn-glycerol 3-phosphate => 1,2-Diacyl-sn-glycerol (didodecanoyl, n-C12:0) + Phosphate | periplasm | - | Z2529 | -
PLIPA1A120pp: Phospholipase A1 (phosphatidate, n-C12:0) (periplasm) | H2O + 1,2-didodecanoyl-sn-glycerol 3-phosphate => 2-dodecanoyl-sn-glycerol 3-phosphate + Dodecanoate (n-C12:0) | periplasm | 3.1.1.32 | Z5342 | -
PLIPA2A120pp: Phospholipase A2 (phosphatidate, n-C12:0) (periplasm) | H2O + 1,2-didodecanoyl-sn-glycerol 3-phosphate => 1-dodecanoyl-sn-glycerol 3-phosphate + Dodecanoate (n-C12:0) + H+ | periplasm | 3.1.1.4 | Z5342 | -
LPLIPAL1A120pp: Lysophospholipase L1 (2-acylglycerophosphotidate, n-C12:0) (periplasm) | 1-dodecanoyl-sn-glycerol 3-phosphate + H2O => Dodecanoate (n-C12:0) + Glycerol 3-phosphate + H+ | periplasm | 3.1.1.5 | Z0647 | -
PLIPA1G120pp: Phospholipase A1 (phosphatidylglycerol, n-C12:0) (periplasm) | H2O + Phosphatidylglycerol (didodecanoyl, n-C12:0) => 2-Acyl-sn-glycero-3-phosphoglycerol (n-C12:0) + Dodecanoate (n-C12:0) + H+ | periplasm | - | Z5342 | -
PLIPA2G120pp: Phospholipase A2 (phosphatidylglycerol, n-C12:0) (periplasm) | H2O + Phosphatidylglycerol (didodecanoyl, n-C12:0) => 1-Acyl-sn-glycero-3-phosphoglycerol (n-C12:0) + Dodecanoate (n-C12:0) + H+ | periplasm | - | Z5342 | -
LPLIPAL1G120pp: Lysophospholipase L1 (2-acylglycerophosphoglycerol, n-C12:0) (periplasm) | 1-Acyl-sn-glycero-3-phosphoglycerol (n-C12:0) + H2O => Dodecanoate (n-C12:0) + Glycerophosphoglycerol + H+ | periplasm | - | Z0647 | -
GPDDA4pp: Glycerophosphodiester phosphodiesterase (Glycerophosphoglycerol) | Glycerophosphoglycerol + H2O => Glycerol 3-phosphate + Glycerol + H+ | periplasm | 3.1.4.46 | Z3497 | -
CLPNS140pp: cardiolipin synthase (periplasmic, n-C14:0) | 2 Phosphatidylglycerol (ditetradecanoyl, n-C14:0) <=> cardiolipin (tetratetradecanoyl, n-C14:0) + Glycerol | periplasm | - | Z2026 or Z1008 | -
CLPNH140pp: cardiolipin hydrolase (periplasm, n-C14:0) | cardiolipin (tetratetradecanoyl, n-C14:0) + H2O => H+ + 1,2-ditetradecanoyl-sn-glycerol 3-phosphate + Phosphatidylglycerol (ditetradecanoyl, n-C14:0) | periplasm | - | - | -
PAPA140pp: Phosphatidate phosphatase (periplasmic, n-C14:0) | H2O + 1,2-ditetradecanoyl-sn-glycerol 3-phosphate => 1,2-Diacyl-sn-glycerol (ditetradecanoyl, n-C14:0) + Phosphate | periplasm | - | Z2529 | -
PLIPA1A140pp: Phospholipase A1 (phosphatidate, n-C14:0) (periplasm) | H2O + 1,2-ditetradecanoyl-sn-glycerol 3-phosphate => 2-tetradecanoyl-sn-glycerol 3-phosphate + tetradecanoate (n-C14:0) | periplasm | 3.1.1.32 | Z5342 | -
PLIPA2A140pp: Phospholipase A2 (phosphatidate, n-C14:0) (periplasm) | H2O + 1,2-ditetradecanoyl-sn-glycerol 3-phosphate => 1-tetradecanoyl-sn-glycerol 3-phosphate + H+ + tetradecanoate (n-C14:0) | periplasm | 3.1.1.4 | Z5342 | -
LPLIPAL1A140pp: Lysophospholipase L1 (2-acylglycerophosphotidate, n-C14:0) (periplasm) | 1-tetradecanoyl-sn-glycerol 3-phosphate + H2O => Glycerol 3-phosphate + H+ + tetradecanoate (n-C14:0) | periplasm | 3.1.1.5 | Z0647 | -
PLIPA1G140pp: Phospholipase A1 (phosphatidylglycerol, n-C14:0) (periplasm) | H2O + Phosphatidylglycerol (ditetradecanoyl, n-C14:0) => 2-Acyl-sn-glycero-3-phosphoglycerol (n-C14:0) + H+ + tetradecanoate (n-C14:0) | periplasm | - | Z5342 | -
PLIPA2G140pp: Phospholipase A2 (phosphatidylglycerol, n-C14:0) (periplasm) | H2O + Phosphatidylglycerol (ditetradecanoyl, n-C14:0) => 1-Acyl-sn-glycero-3-phosphoglycerol (n-C14:0) + H+ + tetradecanoate (n-C14:0) | periplasm | - | Z5342 | -
LPLIPAL1G140pp: Lysophospholipase L1 (2-acylglycerophosphoglycerol, n-C14:0) (periplasm) | 1-Acyl-sn-glycero-3-phosphoglycerol (n-C14:0) + H2O => Glycerophosphoglycerol + H+ + tetradecanoate (n-C14:0) | periplasm | - | Z0647 | -
CLPNS141pp: cardiolipin synthase (periplasmic, n-C14:1) | 2 Phosphatidylglycerol (ditetradec-7-enoyl, n-C14:1) <=> cardiolipin (tetratetradec-7-enoyl, n-C14:1) + Glycerol | periplasm | - | Z1008 or Z2026 | -
CLPNH141pp: cardiolipin hydrolase (periplasm, n-C14:1) | cardiolipin (tetratetradec-7-enoyl, n-C14:1) + H2O => H+ + 1,2-ditetradec-7-enoyl-sn-glycerol 3-phosphate + Phosphatidylglycerol (ditetradec-7-enoyl, n-C14:1) | periplasm | - | - | -
PAPA141pp: Phosphatidate phosphatase (periplasmic, n-C14:1) | H2O + 1,2-ditetradec-7-enoyl-sn-glycerol 3-phosphate => 1,2-Diacyl-sn-glycerol (ditetradec-7-enoyl, n-C14:1) + Phosphate | periplasm | - | Z2529 | -
PLIPA1A141pp: Phospholipase A1 (phosphatidate, n-C14:1) (periplasm) | H2O + 1,2-ditetradec-7-enoyl-sn-glycerol 3-phosphate => 2-tetradec-7-enoyl-sn-glycerol 3-phosphate + tetradecenoate (n-C14:1) | periplasm | 3.1.1.32 | Z5342 | -
PLIPA2A141pp: Phospholipase A2 (phosphatidate, n-C14:1) (periplasm) | H2O + 1,2-ditetradec-7-enoyl-sn-glycerol 3-phosphate => 1-tetradec-7-enoyl-sn-glycerol 3-phosphate + H+ + tetradecenoate (n-C14:1) | periplasm | 3.1.1.4 | Z5342 | -
LPLIPAL1A141pp: Lysophospholipase L1 (2-acylglycerophosphotidate, n-C14:1) (periplasm) | 1-tetradec-7-enoyl-sn-glycerol 3-phosphate + H2O => Glycerol 3-phosphate + H+ + tetradecenoate (n-C14:1) | periplasm | 3.1.1.5 | Z0647 | -
PLIPA1G141pp: Phospholipase A1 (phosphatidylglycerol, n-C14:1) (periplasm) | H2O + Phosphatidylglycerol (ditetradec-7-enoyl, n-C14:1) => 2-Acyl-sn-glycero-3-phosphoglycerol (n-C14:1) + H+ + tetradecenoate (n-C14:1) | periplasm | - | Z5342 | -
PLIPA2G141pp: Phospholipase A2 (phosphatidylglycerol, n-C14:1) (periplasm) | H2O + Phosphatidylglycerol (ditetradec-7-enoyl, n-C14:1) => 1-Acyl-sn-glycero-3-phosphoglycerol (n-C14:1) + H+ + tetradecenoate (n-C14:1) | periplasm | - | Z5342 | -
LPLIPAL1G141pp: Lysophospholipase L1 (2-acylglycerophosphoglycerol, n-C14:1) (periplasm) | 1-Acyl-sn-glycero-3-phosphoglycerol (n-C14:1) + H2O => Glycerophosphoglycerol + H+ + tetradecenoate (n-C14:1) | periplasm | - | Z0647 | -
CLPNS160pp: cardiolipin synthase (periplasmic, n-C16:0) | 2 Phosphatidylglycerol (dihexadecanoyl, n-C16:0) <=> cardiolipin (tetrahexadecanoyl, n-C16:0) + Glycerol | periplasm | - | Z1008 or Z2026 | -
CLPNH160pp: cardiolipin hydrolase (periplasm, n-C16:0) | cardiolipin (tetrahexadecanoyl, n-C16:0) + H2O => H+ + 1,2-dihexadecanoyl-sn-glycerol 3-phosphate + Phosphatidylglycerol (dihexadecanoyl, n-C16:0) | periplasm | - | - | -
PAPA160pp: Phosphatidate phosphatase (periplasmic, n-C16:0) | H2O + 1,2-dihexadecanoyl-sn-glycerol 3-phosphate => 1,2-Diacyl-sn-glycerol (dihexadecanoyl, n-C16:0) + Phosphate | periplasm | 3.1.3.4 | Z2529 | -
PLIPA1A160pp: Phospholipase A1 (phosphatidate, n-C16:0) (periplasm) | H2O + 1,2-dihexadecanoyl-sn-glycerol 3-phosphate => 2-hexadecanoyl-sn-glycerol 3-phosphate + Hexadecanoate (n-C16:0) | periplasm | 3.1.1.32 | Z5342 | -
PLIPA2A160pp: Phospholipase A2 (phosphatidate, n-C16:0) (periplasm) | H2O + 1,2-dihexadecanoyl-sn-glycerol 3-phosphate => 1-hexadecanoyl-sn-glycerol 3-phosphate + H+ + Hexadecanoate (n-C16:0) | periplasm | 3.1.1.4 | Z5342 | -
LPLIPAL1A160pp: Lysophospholipase L1 (2-acylglycerophosphotidate, n-C16:0) (periplasm) | 1-hexadecanoyl-sn-glycerol 3-phosphate + H2O => Glycerol 3-phosphate + H+ + Hexadecanoate (n-C16:0) | periplasm | 3.1.1.5 | Z0647 | -
ALPATG160pp: apolipoprotein N-acyltransferase (phosphatidylglycerol, periplasm) | applipoprotein + Phosphatidylglycerol (dihexadecanoyl, n-C16:0) => 2-Acyl-sn-glycero-3-phosphoglycerol (n-C16:0) + lipoprotein | periplasm | - | Z0806 and Z2705 | -
PLIPA1G160pp: Phospholipase A1 (phosphatidylglycerol, n-C16:0) (periplasm) | H2O + Phosphatidylglycerol (dihexadecanoyl, n-C16:0) => 2-Acyl-sn-glycero-3-phosphoglycerol (n-C16:0) + H+ + Hexadecanoate (n-C16:0) | periplasm | - | Z5342 | -
PLIPA2G160pp: Phospholipase A2 (phosphatidylglycerol, n-C16:0) (periplasm) | H2O + Phosphatidylglycerol (dihexadecanoyl, n-C16:0) => 1-Acyl-sn-glycero-3-phosphoglycerol (n-C16:0) + H+ + Hexadecanoate (n-C16:0) | periplasm | - | Z5342 | -
LPLIPAL1G160pp: Lysophospholipase L1 (2-acylglycerophosphoglycerol, n-C16:0) (periplasm) | 1-Acyl-sn-glycero-3-phosphoglycerol (n-C16:0) + H2O => Glycerophosphoglycerol + H+ + Hexadecanoate (n-C16:0) | periplasm | - | Z0647 | -
CLPNS161pp: cardiolipin synthase (periplasmic, n-C16:1) | 2 Phosphatidylglycerol (dihexadec-9-enoyl, n-C16:1) <=> cardiolipin (tetrahexadec-9-enoyl, n-C16:1) + Glycerol | periplasm | - | Z2026 or Z1008 | -
CLPNH161pp: cardiolipin hydrolase (periplasm, n-C16:1) | cardiolipin (tetrahexadec-9-enoyl, n-C16:1) + H2O => H+ + 1,2-dihexadec-9-enoyl-sn-glycerol 3-phosphate + Phosphatidylglycerol (dihexadec-9-enoyl, n-C16:1) | periplasm | - | - | -
PAPA161pp: Phosphatidate phosphatase (periplasmic, n-C16:1) | H2O + 1,2-dihexadec-9-enoyl-sn-glycerol 3-phosphate => 1,2-Diacyl-sn-glycerol (dihexadec-9-enoyl, n-C16:1) + Phosphate | periplasm | - | Z2529 | -
PLIPA1A161pp: Phospholipase A1 (phosphatidate, n-C16:1) (periplasm) | H2O + 1,2-dihexadec-9-enoyl-sn-glycerol 3-phosphate => 2-hexadec-9-enoyl-sn-glycerol 3-phosphate + Hexadecenoate (n-C16:1) | periplasm | - | Z5342 | -
PLIPA2A161pp: Phospholipase A2 (phosphatidate, n-C16:1) (periplasm) | H2O + 1,2-dihexadec-9-enoyl-sn-glycerol 3-phosphate => 1-hexadec-9-enoyl-sn-glycerol 3-phosphate + H+ + Hexadecenoate (n-C16:1) | periplasm | - | Z5342 | -
LPLIPAL1A161pp: Lysophospholipase L1 (2-acylglycerophosphotidate, n-C16:1) (periplasm) | 1-hexadec-9-enoyl-sn-glycerol 3-phosphate + H2O => Glycerol 3-phosphate + H+ + Hexadecenoate (n-C16:1) | periplasm | - | Z0647 | -
PLIPA1G161pp: Phospholipase A1 (phosphatidylglycerol, n-C16:1) (periplasm) | H2O + Phosphatidylglycerol (dihexadec-9-enoyl, n-C16:1) => 2-Acyl-sn-glycero-3-phosphoglycerol (n-C16:1) + H+ + Hexadecenoate (n-C16:1) | periplasm | - | Z5342 | -
PLIPA2G161pp: Phospholipase A2 (phosphatidylglycerol, n-C16:1) (periplasm) | H2O + Phosphatidylglycerol (dihexadec-9-enoyl, n-C16:1) => 1-Acyl-sn-glycero-3-phosphoglycerol (n-C16:1) + H+ + Hexadecenoate (n-C16:1) | periplasm | - | Z5342 | -
LPLIPAL1G161pp: Lysophospholipase L1 (2-acylglycerophosphoglycerol, n-C16:1) (periplasm) | 1-Acyl-sn-glycero-3-phosphoglycerol (n-C16:1) + H2O => Glycerophosphoglycerol + H+ + Hexadecenoate (n-C16:1) | periplasm | - | Z0647 | -
CLPNS180pp: cardiolipin synthase (periplasmic, n-C18:0) | 2 Phosphatidylglycerol (dioctadecanoyl, n-C18:0) <=> cardiolipin (tetraoctadecanoyl, n-C18:0) + Glycerol | periplasm | - | Z1008 or Z2026 | -
CLPNH180pp: cardiolipin hydrolase (periplasm, n-C18:0) | cardiolipin (tetraoctadecanoyl, n-C18:0) + H2O => H+ + 1,2-dioctadecanoyl-sn-glycerol 3-phosphate + Phosphatidylglycerol (dioctadecanoyl, n-C18:0) | periplasm | - | - | -
PAPA180pp: Phosphatidate phosphatase (periplasmic, n-C18:0) | H2O + 1,2-dioctadecanoyl-sn-glycerol 3-phosphate => 1,2-Diacyl-sn-glycerol (dioctadecanoyl, n-C18:0) + Phosphate | periplasm | - | Z2529 | -
PLIPA1A180pp: Phospholipase A1 (phosphatidate, n-C18:0) (periplasm) | H2O + 1,2-dioctadecanoyl-sn-glycerol 3-phosphate => 2-octadecanoyl-sn-glycerol 3-phosphate + octadecanoate (n-C18:0) | periplasm | 3.1.1.32 | Z5342 | -
PLIPA2A180pp: Phospholipase A2 (phosphatidate, n-C18:0) (periplasm) | H2O + 1,2-dioctadecanoyl-sn-glycerol 3-phosphate => 1-octadecanoyl-sn-glycerol 3-phosphate + H+ + octadecanoate (n-C18:0) | periplasm | 3.1.1.4 | Z5342 | -
LPLIPAL1A180pp: Lysophospholipase L1 (2-acylglycerophosphotidate, n-C18:0) (periplasm) | 1-octadecanoyl-sn-glycerol 3-phosphate + H2O => Glycerol 3-phosphate + H+ + octadecanoate (n-C18:0) | periplasm | 3.1.1.5 | Z0647 | -
PLIPA1G180pp: Phospholipase A1 (phosphatidylglycerol, n-C18:0) (periplasm) | H2O + Phosphatidylglycerol (dioctadecanoyl, n-C18:0) => 2-Acyl-sn-glycero-3-phosphoglycerol (n-C18:0) + H+ + octadecanoate (n-C18:0) | periplasm | - | Z5342 | -
PLIPA2G180pp: Phospholipase A2 (phosphatidylglycerol, n-C18:0) (periplasm) | H2O + Phosphatidylglycerol (dioctadecanoyl, n-C18:0) => 1-Acyl-sn-glycero-3-phosphoglycerol (n-C18:0) + H+ + octadecanoate (n-C18:0) | periplasm | - | Z5342 | -
LPLIPAL1G180pp: Lysophospholipase L1 (2-acylglycerophosphoglycerol, n-C18:0) (periplasm) | 1-Acyl-sn-glycero-3-phosphoglycerol (n-C18:0) + H2O => Glycerophosphoglycerol + H+ + octadecanoate (n-C18:0) | periplasm | - | Z0647 | -
CLPNS181pp: cardiolipin synthase (periplasmic, n-C18:1) | 2 Phosphatidylglycerol (dioctadec-11-enoyl, n-C18:1) <=> cardiolipin (tetraoctadec-11-enoyl, n-C18:1) + Glycerol | periplasm | - | Z1008 or Z2026 | -
CLPNH181pp: cardiolipin hydrolase (periplasm, n-C18:1) | cardiolipin (tetraoctadec-11-enoyl, n-C18:1) + H2O => H+ + 1,2-dioctadec-11-enoyl-sn-glycerol 3-phosphate + Phosphatidylglycerol (dioctadec-11-enoyl, n-C18:1) | periplasm | - | - | -
PAPA181pp: Phosphatidate phosphatase (periplasmic, n-C18:1) | H2O + 1,2-dioctadec-11-enoyl-sn-glycerol 3-phosphate => 1,2-Diacyl-sn-glycerol (dioctadec-11-enoyl, n-C18:1) + Phosphate | periplasm | - | Z2529 | -
PLIPA1A181pp: Phospholipase A1 (phosphatidate, n-C18:1) (periplasm) | H2O + 1,2-dioctadec-11-enoyl-sn-glycerol 3-phosphate => 2-octadec-11-enoyl-sn-glycerol 3-phosphate + octadecenoate (n-C18:1) | periplasm | - | Z5342 | -
PLIPA2A181pp: Phospholipase A2 (phosphatidate, n-C18:1) (periplasm) | H2O + 1,2-dioctadec-11-enoyl-sn-glycerol 3-phosphate => 1-octadec-11-enoyl-sn-glycerol 3-phosphate + H+ + octadecenoate (n-C18:1) | periplasm | - | Z5342 | -
LPLIPAL1A181pp: Lysophospholipase L1 (2-acylglycerophosphotidate, n-C18:1) (periplasm) | 1-octadec-11-enoyl-sn-glycerol 3-phosphate + H2O => Glycerol 3-phosphate + H+ + octadecenoate (n-C18:1) | periplasm | - | Z0647 | -
PLIPA1G181pp: Phospholipase A1 (phosphatidylglycerol, n-C18:1) (periplasm) | H2O + Phosphatidylglycerol (dioctadec-11-enoyl, n-C18:1) => 2-Acyl-sn-glycero-3-phosphoglycerol (n-C18:1) + H+ + octadecenoate (n-C18:1) | periplasm | - | Z5342 | -
PLIPA2G181pp: Phospholipase A2 (phosphatidylglycerol, n-C18:1) (periplasm) | H2O + Phosphatidylglycerol (dioctadec-11-enoyl, n-C18:1) => 1-Acyl-sn-glycero-3-phosphoglycerol (n-C18:1) + H+ + octadecenoate (n-C18:1) | periplasm | - | Z5342 | -
LPLIPAL1G181pp: Lysophospholipase L1 (2-acylglycerophosphoglycerol, n-C18:1) (periplasm) | 1-Acyl-sn-glycero-3-phosphoglycerol (n-C18:1) + H2O => Glycerophosphoglycerol + H+ + octadecenoate (n-C18:1) | periplasm | - | Z0647 | -
PGPP140pp: phosphatidylglycerol phosphate phosphatase (periplasm, n-C14:0) | H2O + Phosphatidylglycerophosphate (ditetradecanoyl, n-C14:0) => Phosphatidylglycerol (ditetradecanoyl, n-C14:0) + Phosphate | periplasm | - | Z0520 or Z2529 | -
PGPP141pp: phosphatidylglycerol phosphate phosphatase (periplasm, n-C14:1) | H2O + Phosphatidylglycerophosphate (ditetradec-7-enoyl, n-C14:1) => Phosphatidylglycerol (ditetradec-7-enoyl, n-C14:1) + Phosphate | periplasm | - | Z0520 or Z2529 | -
PGPP160pp: phosphatidylglycerol phosphate phosphatase (periplasm, n-C16:0) | H2O + Phosphatidylglycerophosphate (dihexadecanoyl, n-C16:0) => Phosphatidylglycerol (dihexadecanoyl, n-C16:0) + Phosphate | periplasm | 3.1.3.27 | Z0520 or Z2529 | -
PGPP161pp: phosphatidylglycerol phosphate phosphatase (periplasm, n-C16:1) | H2O + Phosphatidylglycerophosphate (dihexadec-9-enoyl, n-C16:1) => Phosphatidylglycerol (dihexadec-9-enoyl, n-C16:1) + Phosphate | periplasm | 3.1.3.27 | Z0520 or Z2529 | -
PGPP180pp: phosphatidylglycerol phosphate phosphatase (periplasm, n-C18:0) | H2O + Phosphatidylglycerophosphate (dioctadecanoyl, n-C18:0) => Phosphatidylglycerol (dioctadecanoyl, n-C18:0) + Phosphate | periplasm | 3.1.3.27 | Z0520 or Z2529 | -
PGPP181pp: phosphatidylglycerol phosphate phosphatase (periplasm, n-C18:1) | H2O + Phosphatidylglycerophosphate (dioctadec-11-enoyl, n-C18:1) => Phosphatidylglycerol (dioctadec-11-enoyl, n-C18:1) + Phosphate | periplasm | 3.1.3.27 | Z0520 or Z2529 | -
PLIPA1E120pp: Phospholipase A1 (phosphatidylethanolamine, n-C12:0) (periplasm) | H2O + phosphatidylethanolamine (didodecanoyl, n-C12:0) => 2-Acyl-sn-glycero-3-phosphoethanolamine (n-C12:0) + Dodecanoate (n-C12:0) + H+ | periplasm | - | Z5342 | -
PLIPA1E140pp: Phospholipase A1 (phosphatidylethanolamine, n-C14:0) (periplasm) | H2O + phosphatidylethanolamine (ditetradecanoyl, n-C14:0) => 2-Acyl-sn-glycero-3-phosphoethanolamine (n-C14:0) + H+ + tetradecanoate (n-C14:0) | periplasm | - | Z5342 | -
PLIPA1E141pp: Phospholipase A1 (phosphatidylethanolamine, n-C14:1) (periplasm) | H2O + phosphatidylethanolamine (ditetradec-7-enoyl, n-C14:1) => 2-Acyl-sn-glycero-3-phosphoethanolamine (n-C14:1) + H+ + tetradecenoate (n-C14:1) | periplasm | - | Z5342 | -
PLIPA1E160pp: Phospholipase A1 (phosphatidylethanolamine, n-C16:0) (periplasm) | H2O + phosphatidylethanolamine (dihexadecanoyl, n-C16:0) => 2-Acyl-sn-glycero-3-phosphoethanolamine (n-C16:0) + H+ + Hexadecanoate (n-C16:0) | periplasm | 3.1.1.32 | Z5342 | -
PLIPA1E161pp: Phospholipase A1 (phosphatidylethanolamine, n-C16:1) (periplasm) | H2O + phosphatidylethanolamine (dihexadec-9enoyl, n-C16:1) => 2-Acyl-sn-glycero-3-phosphoethanolamine (n-C16:1) + H+ + Hexadecenoate (n-C16:1) | periplasm | - | Z5342 | -
PLIPA1E180pp: Phospholipase A1 (phosphatidylethanolamine, n-C18:0) (periplasm) | H2O + phosphatidylethanolamine (dioctadecanoyl, n-C18:0) => 2-Acyl-sn-glycero-3-phosphoethanolamine (n-C18:0) + H+ + octadecanoate (n-C18:0) | periplasm | 3.1.1.32 | Z5342 | -
PLIPA1E181pp: Phospholipase A1 (phosphatidylethanolamine, n-C18:1) (periplasm) | H2O + phosphatidylethanolamine (dioctadec-11-enoyl, n-C18:1) => 2-Acyl-sn-glycero-3-phosphoethanolamine (n-C18:1) + H+ + octadecenoate (n-C18:1) | periplasm | - | Z5342 | -
PLIPA2E120pp: Phospholipase A2 (phosphatidylethanolamine, n-C12:0) (periplasm) | H2O + phosphatidylethanolamine (didodecanoyl, n-C12:0) => 1-Acyl-sn-glycero-3-phosphoethanolamine (n-C12:0) + Dodecanoate (n-C12:0) + H+ | periplasm | - | Z5342 | -
LPLIPAL1E120pp: Lysophospholipase L1 (2-acylglycerophosphoethanolamine, n-C12:0) (periplasm) | 1-Acyl-sn-glycero-3-phosphoethanolamine (n-C12:0) + H2O => Dodecanoate (n-C12:0) + sn-Glycero-3-phosphoethanolamine + H+ | periplasm | - | Z0647 | -
GPDDA2pp: Glycerophosphodiester phosphodiesterase (Glycerophosphoethanolamine) | sn-Glycero-3-phosphoethanolamine + H2O => Ethanolamine + Glycerol 3-phosphate + H+ | periplasm | 3.1.4.2, 3.1.4.46 | Z3497 | -
PLIPA2E140pp: Phospholipase A2 (phosphatidylethanolamine, n-C14:0) (periplasm) | H2O + phosphatidylethanolamine (ditetradecanoyl, n-C14:0) => 1-Acyl-sn-glycero-3-phosphoethanolamine (n-C14:0) + H+ + tetradecanoate (n-C14:0) | periplasm | - | Z5342 | -
LPLIPAL1E140pp: Lysophospholipase L1 (2-acylglycerophosphoethanolamine, n-C14:0) (periplasm) | 1-Acyl-sn-glycero-3-phosphoethanolamine (n-C14:0) + H2O => sn-Glycero-3-phosphoethanolamine + H+ + tetradecanoate (n-C14:0) | periplasm | - | Z0647 | -
PLIPA2E141pp: Phospholipase A2 (phosphatidylethanolamine, n-C14:1) (periplasm) | H2O + phosphatidylethanolamine (ditetradec-7-enoyl, n-C14:1) => 1-Acyl-sn-glycero-3-phosphoethanolamine (n-C14:1) + H+ + tetradecenoate (n-C14:1) | periplasm | - | Z5342 | -
LPLIPAL1E141pp: Lysophospholipase L1 (2-acylglycerophosphoethanolamine, n-C14:1) (periplasm) | 1-Acyl-sn-glycero-3-phosphoethanolamine (n-C14:1) + H2O => sn-Glycero-3-phosphoethanolamine + H+ + tetradecenoate (n-C14:1) | periplasm | - | Z0647 | -
PLIPA2E160pp: Phospholipase A2 (phosphatidylethanolamine, n-C16:0) (periplasm) | H2O + phosphatidylethanolamine (dihexadecanoyl, n-C16:0) => 1-Acyl-sn-glycero-3-phosphoethanolamine (n-C16:0) + H+ + Hexadecanoate (n-C16:0) | periplasm | - | Z5342 | -
LPLIPAL1E160pp: Lysophospholipase L1 (2-acylglycerophosphoethanolamine, n-C16:0) (periplasm) | 1-Acyl-sn-glycero-3-phosphoethanolamine (n-C16:0) + H2O => sn-Glycero-3-phosphoethanolamine + H+ + Hexadecanoate (n-C16:0) | periplasm | - | Z0647 | -
PLIPA2E161pp: Phospholipase A2 (phosphatidylethanolamine, n-C16:1) (periplasm) | H2O + phosphatidylethanolamine (dihexadec-9enoyl, n-C16:1) => 1-Acyl-sn-glycero-3-phosphoethanolamine (n-C16:1) + H+ + Hexadecenoate (n-C16:1) | periplasm | - | Z5342 | -
LPLIPAL1E161pp: Lysophospholipase L1 (2-acylglycerophosphoethanolamine, n-C16:1) (periplasm) | 1-Acyl-sn-glycero-3-phosphoethanolamine (n-C16:1) + H2O => sn-Glycero-3-phosphoethanolamine + H+ + Hexadecenoate (n-C16:1) | periplasm | - | Z0647 | -
PLIPA2E180pp: Phospholipase A2 (phosphatidylethanolamine, n-C18:0) (periplasm) | H2O + phosphatidylethanolamine (dioctadecanoyl, n-C18:0) => 1-Acyl-sn-glycero-3-phosphoethanolamine (n-C18:0) + H+ + octadecanoate (n-C18:0) | periplasm | - | Z5342 | -
LPLIPAL1E180pp: Lysophospholipase L1 (2-acylglycerophosphoethanolamine, n-C18:0) (periplasm) | 1-Acyl-sn-glycero-3-phosphoethanolamine (n-C18:0) + H2O => sn-Glycero-3-phosphoethanolamine + H+ + octadecanoate (n-C18:0) | periplasm | - | Z0647 | -
PLIPA2E181pp: Phospholipase A2 (phosphatidylethanolamine, n-C18:1) (periplasm) | H2O + phosphatidylethanolamine (dioctadec-11-enoyl, n-C18:1) => 1-Acyl-sn-glycero-3-phosphoethanolamine (n-C18:1) + H+ + octadecenoate (n-C18:1) | periplasm | - | Z5342 | -
LPLIPAL1E181pp: Lysophospholipase L1 (2-acylglycerophosphoethanolamine, n-C18:1) (periplasm) | 1-Acyl-sn-glycero-3-phosphoethanolamine (n-C18:1) + H2O => sn-Glycero-3-phosphoethanolamine + H+ + octadecenoate (n-C18:1) | periplasm | - | Z0647 | -